A KEGG organism pathway
Organism: Granulicella sp. 5B5 (Prokaryotes > Bacteria > Acidobacteriota > Granulicella)
Genes are placed on KEGG's reference pathway by orthology. The organism may not use every step.

Reactions:
  Glycine => L-Serine. 5,10-Methylenetetrahydrofolate + Glycine + H2O <=> Tetrahydrofolate + L-Serine (R00945, EC 2.1.2.1). Catalysed by glycine hydroxymethyltransferase: GOB94_08580.
  2-Phospho-D-glycerate <=> Phosphoenolpyruvate. 2-Phospho-D-glycerate <=> Phosphoenolpyruvate + H2O (R00658, EC 4.2.1.11). Catalysed by enolase 1/2/3: GOB94_02090.
  Oxaloacetate => (S)-Malate. (S)-Malate + NAD+ <=> Oxaloacetate + NADH + H+ (R00342, EC 1.1.1.37). Catalysed by malate dehydrogenase: mdh (GOB94_02855).
  Acetate <=> Acetyl phosphate. ATP + Acetate <=> ADP + Acetyl phosphate (R00315, EC 2.7.2.1). Catalysed by acetate kinase: GOB94_00950.
  Acetate <=> Acetyl-CoA. ATP + Acetate + CoA <=> AMP + Diphosphate + Acetyl-CoA (R00235, EC 6.2.1.1). Catalysed by acetyl-CoA synthetase: acs (GOB94_04610).
  (2R)-3-Sulfolactate => 3-Sulfopyruvate. (2R)-3-Sulfolactate + NAD+ <=> 3-Sulfopyruvate + NADH + H+ (R07136, EC 1.1.1.37). Catalysed by malate dehydrogenase: mdh.
  Glycerone phosphate <=> D-Fructose 1,6-bisphosphate. D-Fructose 1,6-bisphosphate <=> Glycerone phosphate + D-Glyceraldehyde 3-phosphate (R01068, EC 4.1.2.13). Catalysed by fructose-bisphosphate aldolase, class I: GOB94_15410.
  D-Fructose 1,6-bisphosphate => D-Fructose 6-phosphate. D-Fructose 1,6-bisphosphate + H2O <=> D-Fructose 6-phosphate + Orthophosphate (R00762, EC 3.1.3.11). Catalysed by fructose-1,6-bisphosphatase I: GOB94_03185.
  3-Phospho-D-glycerate => 3-Phosphonooxypyruvate. 3-Phospho-D-glycerate + NAD+ <=> 3-Phosphonooxypyruvate + NADH + H+ (R01513, EC 1.1.1.95). Catalysed by D-3-phosphoglycerate dehydrogenase / 2-oxoglutarate reductase: GOB94_08070.
  L-Serine => 5,10-Methylenetetrahydromethanopterin. L-Serine + 5,6,7,8-Tetrahydromethanopterin <=> 5,10-Methylenetetrahydromethanopterin + Glycine + H2O (R09099, EC 2.1.2.1). Catalysed by glycine hydroxymethyltransferase: GOB94_08580.
  2-Phospho-D-glycerate <=> 3-Phospho-D-glycerate (R01518, EC 5.4.2.12). Catalysed by 2,3-bisphosphoglycerate-independent phosphoglycerate mutase: GOB94_02085.
  Formate => CO2. Formate + NAD+ <=> H+ + CO2 + NADH (R00519, EC 1.17.1.9). Catalysed by formate dehydrogenase major subunit: GOB94_10280.
  Formaldehyde => Formate. Formaldehyde + NAD+ + H2O <=> Formate + NADH + H+ (R00604, EC 1.2.1.46). Catalysed by glutathione-independent formaldehyde dehydrogenase: GOB94_14830.

Compounds on the reference map, across all species:
CO2; Pyruvate; Acetyl-CoA; Acetate; Oxaloacetate; Glycine; Glyoxylate; Formate; L-Serine; Formaldehyde; Phosphoenolpyruvate; L-Tyrosine; D-Fructose 6-phosphate; Tetrahydrofolate; Glycerone phosphate; D-Glyceraldehyde 3-phosphate; Methanol; 5,10-Methylenetetrahydrofolate; (S)-Malate; Hydroxypyruvate; Glycerone; 3-Phospho-D-glycerate; D-Ribulose 5-phosphate; Methylamine; Acetyl phosphate; D-Xylulose 5-phosphate; CO; D-Glycerate; 2-Oxoadipate; D-Fructose 1,6-bisphosphate; Tyramine; Dimethylamine; Trimethylamine; Sulfoacetaldehyde; 2-Phospho-D-glycerate; Methanofuran; Coenzyme F420; Formylmethanofuran; O-Phospho-L-serine; S-Formylglutathione; N-Methyl-L-glutamate; Reduced coenzyme F420; Trimethylamine N-oxide; 5,6,7,8-Tetrahydromethanopterin; 5-Formyl-5,6,7,8-tetrahydromethanopterin; Methane; 3-Phosphonooxypyruvate; Coenzyme M; 2-(Methylthio)ethanesulfonate; 5,10-Methenyltetrahydromethanopterin; L-Malyl-CoA; 5,10-Methylenetetrahydromethanopterin; 5-Methyl-5,6,7,8-tetrahydromethanopterin; Coenzyme B; 5-Amino-6-(1-D-ribitylamino)uracil; Coenzyme M 7-mercaptoheptanoylthreonine-phosphate heterodisulfide; 3-Sulfopyruvate; D-arabino-Hex-3-ulose 6-phosphate; (2R)-O-Phospho-3-sulfolactate; (2R)-3-Sulfolactate; S-(Hydroxymethyl)glutathione; (R)-(Homo)2-citrate; 2-Oxopimelate; 2-Oxosuberate; 7-Oxoheptanoic acid; 7-Mercaptoheptanoic acid; 7-Mercaptoheptanoylthreonine; (-)-threo-Iso(homo)2-citrate; (R)-(Homo)3-citrate; (-)-threo-Iso(homo)3-citrate; 5-Methyl-H4SPT; Tetrahydrosarcinapterin; Coenzyme F420-3; Coenzyme F420-1; Coenzyme F420-0; 7,8-Didemethyl-8-hydroxy-5-deazariboflavin; (2S)-Lactyl-2-diphospho-5'-guanosine; (2S)-2-Phospholactate; cis-(Homo)2-aconitate; cis-(Homo)3-aconitate; gamma-Glutamyltyramine; (5-Formylfuran-3-yl)methyl phosphate; [5-(Aminomethyl)furan-3-yl]methyl phosphate; [5-(Aminomethyl)furan-3-yl]methyl diphosphate; (4-{4-[2-(gamma-L-Glutamylamino)ethyl]phenoxymethyl}furan-2-yl)methanamine; 5-Amino-5-(4-hydroxybenzyl)-6-(D-ribitylimino)-5,6-dihydrouracil; Dehydro coenzyme F420-0; Enolpyruvoyl-2-diphospho-5'-guanosine

The pathway described above: Methane metabolism - Granulicella sp. 5B5
KEGG pathway grb00680
Class: Metabolism > Energy metabolism

Methane is metabolized principally by methanotrophs and methanogens in the global carbon cycle. Methanotrophs consume methane as the only source of carbon, while methanogens produce methane as a metabolic byproduct. Methylotrophs, which are microorganisms that can obtain energy for growth by oxidizing one-carbon compounds, such as methanol and methane, are situated between methanotrophs and methanogens. Methanogens can obtain energy for growth by converting a limited number of substrates to methane under anaerobic conditions. Three types of methanogenic pathways are known: CO2 to methane, methanol to methane, and acetate to methane. Methanogens use 2-mercaptoethanesulfonate (CoM; coenzyme M) as the terminal methyl carrier in methanogenesis and have four enzymes for CoM biosynthesis. Coenzyme B-Coenzyme M heterodisulfide reductase (Hdr), requiring for the final reaction steps of methanogenic pathway, is divided into two types: cytoplasmic HdrABC in most methanogens and membrane-bound HdrED in Methanosarcina species. In methanotrophs and methyltrophs methane is oxidized to form formaldehyde, which is at the diverging point for further oxidation to CO2 for energy source and assimilation for biosynthesis. There are three pathways that convert formaldehyde to C2 or C3 compounds: serine pathway, ribulose monophosphate pathway, and xylulose monophosphate pathway. The first two pathways are found in prokaryotes and the third is found in yeast. As a special case of methylotrophs, various amines can be used as carbon sources in trimethylamine metabolism.

Related pathways:
  Glycolysis / Gluconeogenesis; Pentose phosphate pathway; Glycine, serine and threonine metabolism; Lysine biosynthesis; Glyoxylate and dicarboxylate metabolism; Other carbon fixation pathways; Riboflavin metabolism; Folate biosynthesis; Nitrogen metabolism; Sulfur metabolism
